Histidine metabolism - Rhodococcus sp. JVH1
KEGG pathway rhoj00340
Organism: Rhodococcus sp. JVH1 (Prokaryotes > Bacteria > Actinomycetota > Rhodococcus)
Derived from the reference map by orthology, which does not show that the pathway is active here.
Only part of this genome's gene assignments is listed here.
Class: Metabolism > Amino acid metabolism

## Histidine biosynthesis, PRPP => histidine (module M00026, complete in this genome)
(1) 5-Phospho-alpha-D-ribose 1-diphosphate <=> 1-(5-Phospho-D-ribosyl)-ATP. 1-(5-Phospho-D-ribosyl)-ATP + Diphosphate <=> ATP + 5-Phospho-alpha-D-ribose 1-diphosphate (R01071, EC 2.4.2.17). Catalysed by ATP phosphoribosyltransferase: hisG (JVH1_33460).
(2) 1-(5-Phospho-D-ribosyl)-ATP => Phosphoribosyl-AMP. 1-(5-Phospho-D-ribosyl)-ATP + H2O <=> Phosphoribosyl-AMP + Diphosphate (R04035, EC 3.6.1.31). Catalysed by phosphoribosyl-ATP pyrophosphohydrolase: JVH1_33455.
(3) Phosphoribosyl-AMP => 5-(5-Phospho-D-ribosylaminoformimino)-1-(5-phosphoribosyl)-imidazole-4-carboxamide. Phosphoribosyl-AMP + H2O <=> 5-(5-Phospho-D-ribosylaminoformimino)-1-(5-phosphoribosyl)-imidazole-4-carboxamide (R04037, EC 3.5.4.19). Catalysed by phosphoribosyl-AMP cyclohydrolase: hisI (JVH1_32630).
(4) 5-(5-Phospho-D-ribosylaminoformimino)-1-(5-phosphoribosyl)-imidazole-4-carboxamide <=> N-(5'-Phospho-D-1'-ribulosylformimino)-5-amino-1-(5''-phospho-D-ribosyl)-4-imidazolecarboxamide (R04640, EC 5.3.1.16). Catalysed by phosphoribosyl isomerase A: priA (JVH1_32615).
(5) N-(5'-Phospho-D-1'-ribulosylformimino)-5-amino-1-(5''-phospho-D-ribosyl)-4-imidazolecarboxamide => D-erythro-1-(Imidazol-4-yl)glycerol 3-phosphate. N-(5'-Phospho-D-1'-ribulosylformimino)-5-amino-1-(5''-phospho-D-ribosyl)-4-imidazolecarboxamide + L-Glutamine <=> D-erythro-1-(Imidazol-4-yl)glycerol 3-phosphate + 1-(5'-Phosphoribosyl)-5-amino-4-imidazolecarboxamide + L-Glutamate (R04558, EC 4.3.2.10). Catalysed by imidazole glycerol-phosphate synthase subunit HisF: hisF (JVH1_32625); imidazole glycerol-phosphate synthase subunit HisH: hisH (JVH1_32605).
(6) D-erythro-1-(Imidazol-4-yl)glycerol 3-phosphate => 3-(Imidazol-4-yl)-2-oxopropyl phosphate. D-erythro-1-(Imidazol-4-yl)glycerol 3-phosphate <=> 3-(Imidazol-4-yl)-2-oxopropyl phosphate + H2O (R03457, EC 4.2.1.19). Catalysed by imidazoleglycerol-phosphate dehydratase: hisB (JVH1_32590).
(7) 3-(Imidazol-4-yl)-2-oxopropyl phosphate <=> L-Histidinol phosphate. L-Histidinol phosphate + 2-Oxoglutarate <=> 3-(Imidazol-4-yl)-2-oxopropyl phosphate + L-Glutamate (R03243, EC 2.6.1.9). Catalysed by histidinol-phosphate aminotransferase: hisC (JVH1_15825), hisC (JVH1_38070).
(8) L-Histidinol phosphate => L-Histidinol. L-Histidinol phosphate + H2O <=> L-Histidinol + Orthophosphate (R03013, EC 3.1.3.15). Catalysed by histidinol-phosphatase: hisN (JVH1_04285).
(9) L-Histidinol => L-Histidinal. L-Histidinol + NAD+ <=> L-Histidinal + NADH + H+ (R03012, EC 1.1.1.23). Catalysed by histidinol dehydrogenase: hisD (JVH1_32580).
(10) L-Histidinal => L-Histidine. L-Histidinal + H2O + NAD+ <=> L-Histidine + NADH + H+ (R01163, EC 1.1.1.23). Catalysed by histidinol dehydrogenase: hisD.

## Histidine degradation, histidine => N-formiminoglutamate => glutamate (module M00045, complete in this genome)
(1) L-Histidine => Urocanate. L-Histidine <=> Urocanate + Ammonia (R01168, EC 4.3.1.3). Catalysed by histidine ammonia-lyase: JVH1_24220, hutH (JVH1_26510).
(2) Urocanate => 4-Imidazolone-5-propanoate. 4-Imidazolone-5-propanoate <=> Urocanate + H2O (R02914, EC 4.2.1.49). Catalysed by urocanate hydratase: hutU (JVH1_13040).
(3) 4-Imidazolone-5-propanoate => N-Formimino-L-glutamate. 4-Imidazolone-5-propanoate + H2O <=> N-Formimino-L-glutamate (R02288, EC 3.5.2.7). Catalysed by imidazolonepropionase: hutI (JVH1_13045).
(4) N-Formimino-L-glutamate => N-Formyl-L-glutamate. Reaction R02286.
(5) N-Formyl-L-glutamate => L-Glutamate. Reaction R00525.
- Alternative to steps 4-5: N-Formimino-L-glutamate => L-Glutamate. N-Formimino-L-glutamate + H2O <=> L-Glutamate + Formamide (R02285, EC 3.5.3.8). Catalysed by formiminoglutamase: hutG (JVH1_13050).

## Ergothioneine biosynthesis, bacteria, histidine => ergothioneine (module M01062, partly present)
(1) L-Glutamate + L-Cysteine => gamma-L-Glutamyl-L-cysteine. ATP + L-Glutamate + L-Cysteine <=> ADP + Orthophosphate + gamma-L-Glutamyl-L-cysteine (R00894, EC 6.3.2.2). Catalysed by glutamate---cysteine ligase: egtA (JVH1_07820), JVH1_41565.
(2) New starting compound: L-Histidine => Hercynine. L-Histidine + 3 S-Adenosyl-L-methionine + H+ <=> Hercynine + 3 S-Adenosyl-L-homocysteine (R01169, EC 2.1.1.44). Catalysed by L-histidine Nalpha-methyltransferase: egtD (JVH1_07805).
(3) gamma-L-Glutamyl-L-cysteine + Hercynine => gamma-L-Glutamyl-S-(hercyn-2-yl)-L-cysteine S-oxide. Hercynine + gamma-L-Glutamyl-L-cysteine + Oxygen <=> gamma-L-Glutamyl-S-(hercyn-2-yl)-L-cysteine S-oxide + H2O (R11013, EC 1.14.99.50). Catalysed by gamma-glutamyl hercynylcysteine S-oxide synthase: egtB (JVH1_07815).
(4) gamma-L-Glutamyl-S-(hercyn-2-yl)-L-cysteine S-oxide => S-(Hercyn-2-yl)-L-cysteine S-oxide. gamma-L-Glutamyl-S-(hercyn-2-yl)-L-cysteine S-oxide + H2O <=> S-(Hercyn-2-yl)-L-cysteine S-oxide + L-Glutamate (R11021, EC 3.5.1.118). Catalysed by gamma-glutamyl hercynylcysteine S-oxide hydrolase: egtC (JVH1_07810).
(5) S-(Hercyn-2-yl)-L-cysteine S-oxide => Ergothioneine. Reaction R11023.

## Further reactions
- Imidazole-4-acetaldehyde => Imidazole-4-acetate. Imidazole-4-acetaldehyde + NAD+ + H2O <=> Imidazole-4-acetate + NADH + H+ (R04065, EC 1.2.1.3). Catalysed by aldehyde dehydrogenase (NAD+): JVH1_10395.
- N-Methylhistamine => Methylimidazole acetaldehyde. N-Methylhistamine + H2O + Oxygen <=> Methylimidazole acetaldehyde + Ammonia + Hydrogen peroxide (R04674, EC 1.4.3.4). Catalysed by monoamine oxidase: JVH1_28490.
- Methylimidazole acetaldehyde => Methylimidazoleacetic acid. Methylimidazole acetaldehyde + NAD+ + H2O <=> Methylimidazoleacetic acid + NADH + H+ (R04996, EC 1.2.1.5). Catalysed by aldehyde dehydrogenase (NAD(P)+): JVH1_28700.

## Modules complete in this genome
- Histidine biosynthesis, PRPP => histidine (M00026)
- Histidine degradation, histidine => N-formiminoglutamate => glutamate (M00045)
